One subsystem of iBsu1147 (felipeg210303/GEMcompare), a genome-scale metabolic model of Bacillus subtilis subsp. subtilis str. 168: 7 reactions and 8 genes.
The model file names no subsystems; reactions are grouped by the subsystem or pathway that their identifiers have in BiGG, VMH, KEGG or MetaCyc, so a group may be only a fragment of its pathway.

1. L-Arogenate hydro-lyase, EC 4.2.1.51, 4.2.1.91
   L-Arogenate + H+ => CO2 + H2O + L-Phenylalanine  (cytosol)

2. Chorismate synthase (EC 4.2.3.5)
   5-O-(1-Carboxyvinyl)-3-phosphoshikimate => Chorismate + H+ + Orthophosphate  (cytosol)
   Genes: aroF [BSU22710]

3. Anthranilate synthase, aminase component (EC 4.1.3.27);Anthranilate synthase, amidotransferase component (EC 4.1.3.27)|Para-aminobenzoate synthase, amidotransferase component (EC 2.6.1.85)(BSU00750)
   Chorismate + NH3 => Anthranilate + H2O + H+ + Pyruvate  (cytosol)
   Genes: trpE [BSU22680] and pabA [BSU00750]

4. Biosynthetic Aromatic amino acid aminotransferase beta (EC 2.6.1.57)|Histidinol-phosphate aminotransferase (EC 2.6.1.9)
   L-Arogenate + Oxaloacetate <=> L-Aspartate + Prephenate  (cytosol)
   Genes: hisC [BSU22620]

5. Prephenate dehydrogenase (EC 1.3.1.12)
   NAD+ + Prephenate => 3-(4-Hydroxyphenyl)pyruvate + CO2 + NADH  (cytosol)
   Genes: tyrA [BSU22610]

6. Shikimate kinase I (EC 2.7.1.71)
   ATP + Shikimate => ADP + Shikimate 3-phosphate  (cytosol)
   Genes: aroK [BSU03150]

7. Tryptophan synthase alpha chain (EC 4.2.1.20);Tryptophan synthase beta chain (EC 4.2.1.20)(BSU22640)
   Indoleglycerol phosphate + L-Serine <=> (2R)-2-Hydroxy-3-(phosphonooxy)-propanal + H2O + L-Tryptophan  (cytosol)
   Genes: trpA [BSU22630] and trpB [BSU22640]

Genes: trpE, pabA, aroF, tyrA, hisC, aroK, trpA, trpB

Subsystem: Phenylalanine, tyrosine and tryptophan biosynthesis